Bacteroides caccae ATCC 43185 (hariszaf/metabolic_toy_model), a genome-scale metabolic model of Bacteroides caccae ATCC 43185: subsystems with one or two reactions

Aminobenzoate degradation
- 4-nitrophenyl phosphate(2-) + H2O -> H+ + phosphate + 4-Hydroxynitrobenzene, p-Nitrophenol in the cytoplasm. 4-Nitrophenyl phosphate phosphohydrolase, encoded by (411901.7.peg.2770 and 411901.7.peg.3328) or 411901.7.peg.3053.

Tropane, piperidine and pyridine alkaloid biosynthesis
- L-allysine -> H2O + H+ + 1-piperideine-6-carboxylate in the cytoplasm. 2-Aminoadipate 6-semialdehyde (EC 1.2.1.31, 1.4.1.18), no gene assigned.

Phosphonate and phosphinate metabolism
- (2-Aminoethyl)phosphonate + pyruvate -> L-alanine + Phosphonoacetaldehyde in the cytoplasm. 2 aminoethylphosphonate pyruvate transaminase, encoded by 411901.7.peg.3544.

Miscellaneous
- methanol + NAD+ <-> formaldehyde + H+ + NADH in the cytoplasm. Alcohol Dehydrogenase (Methanol) (EC 1.1.1.244), no gene assigned.
- CO2 + H2O <-> H+ + Bicarbonate in the cytoplasm. Carboxylic Acid Dissociation, encoded by 411901.7.peg.2607.

Methane metabolism
- formaldehyde + H2O + NAD+ -> Formate + 2 H+ + NADH in the cytoplasm. aldehyde dehydrogenase (formaldehyde, NAD) (EC 1.2.1.46), no gene assigned.

Glutathione metabolism
- L-cysteinylglycine + H2O -> L-cysteine + Glycine in the cytoplasm. Alanyl Aminopeptidase (Cys-Gly) (EC 3.4.11.1, 3.4.11.2, 3.4.11.23), encoded by 411901.7.peg.1593 or 411901.7.peg.213 or 411901.7.peg.2672 or 411901.7.peg.811.

beta-Alanine metabolism
- L-aspartate(1-) + H+ -> beta-alanine + CO2 in the cytoplasm. Aspartate 1-Decarboxylase (EC 4.1.1.11, 4.1.1.15), encoded by 411901.7.peg.1773.

Nitrogen metabolism
- Carbamate + 2 H+ <-> CO2 + Ammonium in the cytoplasm. carbamate hydro-lyase, no gene assigned.
- 2 H+ [extracellular] + 3 Menaquinol 8 [cytoplasm] + Nitrite [extracellular] -> 2 H2O [extracellular] + 3 Menaquinone 8 [cytoplasm] + Ammonium [extracellular]. Ammonia-forming cytochrome c nitrite reductase, periplasmic (Menaquinol), encoded by BACCAC_02447 and BACCAC_02448 and BACCAC_02449 and BACCAC_02450.

Cholesterol metabolism
- Dimethylallyl diphosphate + Isopentenyl diphosphate -> Geranyl diphosphate + Diphosphate in the cytoplasm. Dimethylallyltranstransferase (EC 2.5.1.1), encoded by 411901.7.peg.1359 or 411901.7.peg.2974.
- Geranyl diphosphate + Isopentenyl diphosphate -> Farnesyl diphosphate + Diphosphate in the cytoplasm. Geranyltranstransferase (EC 2.5.1.10), encoded by 411901.7.peg.1359 or 411901.7.peg.2974.

Nucleotide sugar metabolism
- dTTP + D-Glucose 1-phosphate + H+ -> dTDP-glucose(2-) + Diphosphate in the cytoplasm. Glucose-1-Phosphate Thymidylyltransferase (EC 2.7.7.24), encoded by 411901.7.peg.3570.
- dTDP-glucose(2-) -> dTDP-4-dehydro-6-deoxy-alpha-D-glucose(2-) + H2O in the cytoplasm. DTDPglucose 4, 6-Dehydratase (EC 4.2.1.46), encoded by 411901.7.peg.3569 or 411901.7.peg.450.

tRNA Charging
- L-Glutamyl-tRNA(Glu) + H+ + NADPH -> L-Glutamate 1-semialdehyde + NADP+ + tRNA (Glu) in the cytoplasm. glutamyl-tRNA reductase (EC 1.2.1.70), no gene assigned.
- ATP + L-glutamate(1-) + tRNA (Glu) -> AMP + L-Glutamyl-tRNA(Glu) + Diphosphate in the cytoplasm. Glutamyl-tRNA synthetase (EC 6.1.1, 6.1.1.17, 6.1.1.24), encoded by 411901.7.peg.169.

Tetrahydrobiopterin metabolism
- GTP + H2O -> 7,8-dihydroneopterin 3-triphosphate(4-) + Formate + H+ in the cytoplasm. GTP Cyclohydrolase I (EC 3.5.4.16), encoded by 411901.7.peg.1496.

Squalene and cholesterol synthesis
- Isopentenyl diphosphate <-> Dimethylallyl diphosphate in the cytoplasm. Isopentenyl-Diphosphate D-Isomerase (EC 5.3.3.2), encoded by 411901.7.peg.1551.

Aminophosphonate metabolism
- H2O + Phosphonoacetaldehyde -> acetaldehyde + phosphate in the cytoplasm. phosphonoacetaldehyde hydrolase, encoded by 411901.7.peg.3545.

Lipoate metabolism
- ATP + Lipoate <-> lipoyl-AMP(1-) + Diphosphate in the cytoplasm. RE1944 (EC 2.7.7.63, 6.3.1.20), encoded by 411901.7.peg.2144.

ROS detoxification
- 2 H+ + 2 superoxide -> Hydrogen peroxide + O2 in the cytoplasm. Superoxide Dismutase (EC 1.15.1.1), encoded by 411901.7.peg.795.
- Hydrogen peroxide + Reduced thioredoxin -> 2 H2O + Oxidized thioredoxin in the cytoplasm. hydrogen peroxide reductase (thioredoxin) (EC 1.11.1.15, 1.11.1.16), encoded by 411901.7.peg.1813 or 411901.7.peg.2099 or 411901.7.peg.2266 or (411901.7.peg.2806 and 411901.7.peg.3471).